One subsystem of iSbBS512_1146 (pascalaldo/bigg_models_data), a genome-scale metabolic model of an organism or community that the file does not name: 303 reactions and 193 genes (part 1 of 2).
The model file names no subsystems; reactions are grouped by the subsystem or pathway that their identifiers have in BiGG, VMH, KEGG or MetaCyc, so a group may be only a fragment of its pathway.

1. 1,2 diacylglycerol transport via flipping (periplasm to cytoplasm, n-C12:0)
   1,2-Diacyl-sn-glycerol (didodecanoyl, n-C12:0) [periplasm] => 1,2-Diacyl-sn-glycerol (didodecanoyl, n-C12:0) [cytosol]

2. 1,2 diacylglycerol transport via flipping (periplasm to cytoplasm, n-C14:0)
   1,2-Diacyl-sn-glycerol (ditetradecanoyl, n-C14:0) [periplasm] => 1,2-Diacyl-sn-glycerol (ditetradecanoyl, n-C14:0) [cytosol]

3. 1,2 diacylglycerol transport via flipping (periplasm to cytoplasm, n-C14:1)
   1,2-Diacyl-sn-glycerol (ditetradec-7-enoyl, n-C14:1) [periplasm] => 1,2-Diacyl-sn-glycerol (ditetradec-7-enoyl, n-C14:1) [cytosol]

4. 1,2 diacylglycerol transport via flipping (periplasm to cytoplasm, n-C16:0)
   1,2-Diacyl-sn-glycerol (dihexadecanoyl, n-C16:0) [periplasm] => 1,2-Diacyl-sn-glycerol (dihexadecanoyl, n-C16:0) [cytosol]

5. 1,2 diacylglycerol transport via flipping (periplasm to cytoplasm, n-C16:1)
   1,2-Diacyl-sn-glycerol (dihexadec-9-enoyl, n-C16:1) [periplasm] => 1,2-Diacyl-sn-glycerol (dihexadec-9-enoyl, n-C16:1) [cytosol]

6. 1,2 diacylglycerol transport via flipping (periplasm to cytoplasm, n-C18:0)
   1,2-Diacyl-sn-glycerol (dioctadecanoyl, n-C18:0) [periplasm] => 1,2-Diacyl-sn-glycerol (dioctadecanoyl, n-C18:0) [cytosol]

7. 1,2 diacylglycerol transport via flipping (periplasm to cytoplasm, n-C18:1)
   1,2-Diacyl-sn-glycerol (dioctadec-11-enoyl, n-C18:1) [periplasm] => 1,2-Diacyl-sn-glycerol (dioctadec-11-enoyl, n-C18:1) [cytosol]

8. (R)-Propane-1,2-diol facilitated transport (periplasm)
   (R)-Propane-1,2-diol [periplasm] <=> (R)-Propane-1,2-diol [cytosol]

9. (S)-Propane-1,2-diol facilitated transport (periplasm)
   (S)-Propane-1,2-diol [periplasm] <=> (S)-Propane-1,2-diol [cytosol]

10. 2,3-diaminopropionate transport in via proton symport
   2,3-diaminopropionate [periplasm] + H+ [periplasm] => 2,3-diaminopropionate [cytosol] + H+ [cytosol]

11. 2-Acyl-sn-glycero-3-phosphatidate (n-C12:0) transporter via facilitated diffusion (periplasm)
   2-dodecanoyl-sn-glycerol 3-phosphate [periplasm] => 2-dodecanoyl-sn-glycerol 3-phosphate [cytosol]
   Genes: SbBS512_E3027

12. 2-Acyl-sn-glycero-3-phosphatidate (n-C14:0) transporter via facilitated diffusion (periplasm)
   2-tetradecanoyl-sn-glycerol 3-phosphate [periplasm] => 2-tetradecanoyl-sn-glycerol 3-phosphate [cytosol]
   Genes: SbBS512_E3027

13. 2-Acyl-sn-glycero-3-phosphatidate (n-C14:1) transporter via facilitated diffusion (periplasm)
   2-tetradec-7-enoyl-sn-glycerol 3-phosphate [periplasm] => 2-tetradec-7-enoyl-sn-glycerol 3-phosphate [cytosol]
   Genes: SbBS512_E3027

14. 2-Acyl-sn-glycero-3-phosphatidate (n-C16:0) transporter via facilitated diffusion (periplasm)
   2-hexadecanoyl-sn-glycerol 3-phosphate [periplasm] => 2-hexadecanoyl-sn-glycerol 3-phosphate [cytosol]
   Genes: SbBS512_E3027

15. 2-Acyl-sn-glycero-3-phosphatidate (n-C16:1) transporter via facilitated diffusion (periplasm)
   2-hexadec-9-enoyl-sn-glycerol 3-phosphate [periplasm] => 2-hexadec-9-enoyl-sn-glycerol 3-phosphate [cytosol]
   Genes: SbBS512_E3027

16. 2-Acyl-sn-glycero-3-phosphatidate (n-C18:0) transporter via facilitated diffusion (periplasm)
   2-octadecanoyl-sn-glycerol 3-phosphate [periplasm] => 2-octadecanoyl-sn-glycerol 3-phosphate [cytosol]
   Genes: SbBS512_E3027

17. 2-Acyl-sn-glycero-3-phosphatidate (n-C18:1) transporter via facilitated diffusion (periplasm)
   2-octadec-11-enoyl-sn-glycerol 3-phosphate [periplasm] => 2-octadec-11-enoyl-sn-glycerol 3-phosphate [cytosol]
   Genes: SbBS512_E3027

18. 2-Acyl-sn-glycero-3-phosphoethanolamine (n-C12:0) transporter via facilitated diffusion (periplasm)
   2-Acyl-sn-glycero-3-phosphoethanolamine (n-C12:0) [periplasm] => 2-Acyl-sn-glycero-3-phosphoethanolamine (n-C12:0) [cytosol]
   Genes: SbBS512_E3027

19. 2-Acyl-sn-glycero-3-phosphoethanolamine (n-C14:0) transporter via facilitated diffusion (periplasm)
   2-Acyl-sn-glycero-3-phosphoethanolamine (n-C14:0) [periplasm] => 2-Acyl-sn-glycero-3-phosphoethanolamine (n-C14:0) [cytosol]
   Genes: SbBS512_E3027

20. 2-Acyl-sn-glycero-3-phosphoethanolamine (n-C14:1) transporter via facilitated diffusion (periplasm)
   2-Acyl-sn-glycero-3-phosphoethanolamine (n-C14:1) [periplasm] => 2-Acyl-sn-glycero-3-phosphoethanolamine (n-C14:1) [cytosol]
   Genes: SbBS512_E3027

21. 2-Acyl-sn-glycero-3-phosphoethanolamine (n-C16:0) transporter via facilitated diffusion (periplasm)
   2-Acyl-sn-glycero-3-phosphoethanolamine (n-C16:0) [periplasm] => 2-Acyl-sn-glycero-3-phosphoethanolamine (n-C16:0) [cytosol]
   Genes: SbBS512_E3027

22. 2-Acyl-sn-glycero-3-phosphoethanolamine (n-C16:1) transporter via facilitated diffusion (periplasm)
   2-Acyl-sn-glycero-3-phosphoethanolamine (n-C16:1) [periplasm] => 2-Acyl-sn-glycero-3-phosphoethanolamine (n-C16:1) [cytosol]
   Genes: SbBS512_E3027

23. 2-Acyl-sn-glycero-3-phosphoethanolamine (n-C18:0) transporter via facilitated diffusion (periplasm)
   2-Acyl-sn-glycero-3-phosphoethanolamine (n-C18:0) [periplasm] => 2-Acyl-sn-glycero-3-phosphoethanolamine (n-C18:0) [cytosol]
   Genes: SbBS512_E3027

24. 2-Acyl-sn-glycero-3-phosphoethanolamine (n-C18:1) transporter via facilitated diffusion (periplasm)
   2-Acyl-sn-glycero-3-phosphoethanolamine (n-C18:1) [periplasm] => 2-Acyl-sn-glycero-3-phosphoethanolamine (n-C18:1) [cytosol]
   Genes: SbBS512_E3027

25. 2-Acyl-sn-glycero-3-phosphoglycerol (n-C12:0) transporter via facilitated diffusion (periplasm)
   2-Acyl-sn-glycero-3-phosphoglycerol (n-C12:0) [periplasm] => 2-Acyl-sn-glycero-3-phosphoglycerol (n-C12:0) [cytosol]
   Genes: SbBS512_E3027

26. 2-Acyl-sn-glycero-3-phosphoglycerol (n-C14:0) transporter via facilitated diffusion (periplasm)
   2-Acyl-sn-glycero-3-phosphoglycerol (n-C14:0) [periplasm] => 2-Acyl-sn-glycero-3-phosphoglycerol (n-C14:0) [cytosol]
   Genes: SbBS512_E3027

27. 2-Acyl-sn-glycero-3-phosphoglycerol (n-C14:1) transporter via facilitated diffusion (periplasm)
   2-Acyl-sn-glycero-3-phosphoglycerol (n-C14:1) [periplasm] => 2-Acyl-sn-glycero-3-phosphoglycerol (n-C14:1) [cytosol]
   Genes: SbBS512_E3027

28. 2-Acyl-sn-glycero-3-phosphoglycerol (n-C16:0) transporter via facilitated diffusion (periplasm)
   2-Acyl-sn-glycero-3-phosphoglycerol (n-C16:0) [periplasm] => 2-Acyl-sn-glycero-3-phosphoglycerol (n-C16:0) [cytosol]
   Genes: SbBS512_E3027

29. 2-Acyl-sn-glycero-3-phosphoglycerol (n-C16:1) transporter via facilitated diffusion (periplasm)
   2-Acyl-sn-glycero-3-phosphoglycerol (n-C16:1) [periplasm] => 2-Acyl-sn-glycero-3-phosphoglycerol (n-C16:1) [cytosol]
   Genes: SbBS512_E3027

30. 2-Acyl-sn-glycero-3-phosphoglycerol (n-C18:0) transporter via facilitated diffusion (periplasm)
   2-Acyl-sn-glycero-3-phosphoglycerol (n-C18:0) [periplasm] => 2-Acyl-sn-glycero-3-phosphoglycerol (n-C18:0) [cytosol]
   Genes: SbBS512_E3027

31. 2-Acyl-sn-glycero-3-phosphoglycerol (n-C18:1) transporter via facilitated diffusion (periplasm)
   2-Acyl-sn-glycero-3-phosphoglycerol (n-C18:1) [periplasm] => 2-Acyl-sn-glycero-3-phosphoglycerol (n-C18:1) [cytosol]
   Genes: SbBS512_E3027

32. 3-hydroxypropionate transport via proton symport (periplasm)
   3-Hydroxypropanoate [cytosol] + H+ [cytosol] => 3-Hydroxypropanoate [periplasm] + H+ [periplasm]

33. 5-Methylthio-D-ribose transport via proton symport (periplasm)
   5-Methylthio-D-ribose [cytosol] + H+ [cytosol] => 5-Methylthio-D-ribose [periplasm] + H+ [periplasm]

34. acetaldehyde reversible transport (periplasm)
   Acetaldehyde [periplasm] <=> Acetaldehyde [cytosol]
   Genes: none (spontaneous)

35. N-Acetyl-D-glucosamine transport via PEP:Pyr PTS  (periplasm)
   N-Acetyl-D-glucosamine [periplasm] + Phosphoenolpyruvate [cytosol] => N-Acetyl-D-glucosamine 6-phosphate [cytosol] + Pyruvate [cytosol]
   Genes: (SbBS512_E2763 and SbBS512_E2223 and SbBS512_E2765 and SbBS512_E2764) or (SbBS512_E0571 and SbBS512_E2765 and SbBS512_E2764)

36. pyruvate reversible transport via proton symport (periplasm)
   H+ [periplasm] + Pyruvate [periplasm] <=> H+ [cytosol] + Pyruvate [cytosol]

37. N-acetyl-D-mannosamine transport via PTS  (periplasm)
   N-Acetyl-D-mannosamine [periplasm] + Phosphoenolpyruvate [cytosol] => N-Acetyl-D-mannosamine 6-phosphate [cytosol] + Pyruvate [cytosol]
   Genes: SbBS512_E2083 and SbBS512_E2084 and SbBS512_E2085 and SbBS512_E2765 and SbBS512_E2764

38. N-acetylmuramate transport via PEP:Pyr PTS (periplasm)
   N-Acetylmuramate [periplasm] + Phosphoenolpyruvate [cytosol] => N-acetylmuramate 6-phosphate [cytosol] + Pyruvate [cytosol]
   Genes: SbBS512_E2763 and SbBS512_E2801 and SbBS512_E2765 and SbBS512_E2764

39. N-acetylneuraminate proton symport (periplasm)
   N-Acetylneuraminate [periplasm] + H+ [periplasm] => N-Acetylneuraminate [cytosol] + H+ [cytosol]
   Genes: SbBS512_E3552

40. O-Acetyl-L-serine export via facilitated transport
   O-Acetyl-L-serine [cytosol] => O-Acetyl-L-serine [periplasm]
   Genes: SbBS512_E2958

41. acetate reversible transport via proton symport (periplasm)
   Acetate [periplasm] + H+ [periplasm] <=> Acetate [cytosol] + H+ [cytosol]

42. Na+/Acetate symport (periplasm)
   Acetate [periplasm] + Sodium [periplasm] => Acetate [cytosol] + Sodium [cytosol]
   Genes: SbBS512_E4586

43. adenine transport via proton symport (reversible) (periplasm)
   Adenine [periplasm] + H+ [periplasm] <=> Adenine [cytosol] + H+ [cytosol]
   Genes: SbBS512_E4105 or SbBS512_E4208

44. adenosine transport in via proton symport (periplasm)
   Adenosine [periplasm] + H+ [periplasm] => Adenosine [cytosol] + H+ [cytosol]
   Genes: SbBS512_E3397 or SbBS512_E2761

45. 2-oxoglutarate reversible transport via symport (periplasm)
   2-Oxoglutarate [periplasm] + H+ [periplasm] <=> 2-Oxoglutarate [cytosol] + H+ [cytosol]
   Genes: SbBS512_E2965

46. D-alanyl-D-alanine (DalaDala) transport via ABC system (periplasm)
   D-Alanyl-D-alanine [periplasm] + ATP [cytosol] + H2O [cytosol] => ADP [cytosol] + D-Alanyl-D-alanine [cytosol] + H+ [cytosol] + Phosphate [cytosol]
   Genes: SbBS512_E1750 and ddpB and SbBS512_E1748 and SbBS512_E1747 and SbBS512_E1746

47. L-alanine transport via ABC system (periplasm)
   L-Alanine [periplasm] + ATP [cytosol] + H2O [cytosol] => ADP [cytosol] + L-Alanine [cytosol] + H+ [cytosol] + Phosphate [cytosol]
   Genes: SbBS512_E3868 and SbBS512_E3867 and SbBS512_E3865 and SbBS512_E3862 and SbBS512_E3866

48. L-alanine transport in via proton symport (periplasm)
   L-Alanine [periplasm] + H+ [periplasm] => L-Alanine [cytosol] + H+ [cytosol]
   Genes: SbBS512_E4749

49. L-alanine transport in via sodium symport (periplasm)
   L-Alanine [periplasm] + Sodium [periplasm] => L-Alanine [cytosol] + Sodium [cytosol]
   Genes: SbBS512_E0007

50. aerobactin transport via ABC system (periplasm)
   Aerobactin [periplasm] + ATP [cytosol] + H2O [cytosol] => ADP [cytosol] + Aerobactin [cytosol] + H+ [cytosol] + Phosphate [cytosol]
   Genes: SbBS512_E0145 and SbBS512_E0143 and SbBS512_E0144

51. L-ascorbate transport via PEP:Pyr PTS (periplasm)
   L-Ascorbate [periplasm] + Phosphoenolpyruvate [cytosol] => L-ascorbate-6-phosphate [cytosol] + Pyruvate [cytosol]
   Genes: SbBS512_E2765 and SbBS512_E2764 and SbBS512_E4725 and SbBS512_E4724 and ulaA

52. L-asparagine transport via ABC system (periplasm)
   L-Asparagine [periplasm] + ATP [cytosol] + H2O [cytosol] => ADP [cytosol] + L-Asparagine [cytosol] + H+ [cytosol] + Phosphate [cytosol]

53. L-asparagine reversible transport via proton symport (periplasm)
   L-Asparagine [periplasm] + H+ [periplasm] <=> L-Asparagine [cytosol] + H+ [cytosol]
   Genes: SbBS512_E1725

54. arsenite efflux via ATP hydrolysis (periplasm), EC 3.6.3.16
   arsenite [cytosol] + ATP [cytosol] + H2O [cytosol] => ADP [cytosol] + arsenite [periplasm] + H+ [cytosol] + Phosphate [cytosol]
   Genes: SbBS512_E3819

55. Aspartate transport via proton symport (2 H) (periplasm)
   L-Aspartate [periplasm] + 2 H+ [periplasm] => L-Aspartate [cytosol] + 2 H+ [cytosol]
   Genes: SbBS512_E3934

56. L-asparate transport via proton symport (3 H) (periplasm)
   L-Aspartate [periplasm] + 3 H+ [periplasm] => L-Aspartate [cytosol] + 3 H+ [cytosol]
   Genes: SbBS512_E4667

57. L-aspartate transport in via proton symport (periplasm)
   L-Aspartate [periplasm] + H+ [periplasm] => L-Aspartate [cytosol] + H+ [cytosol]
   Genes: SbBS512_E4598

58. beta-alanine transport in via proton symport (periplasm)
   beta-Alanine [periplasm] + H+ [periplasm] => beta-Alanine [cytosol] + H+ [cytosol]
   Genes: SbBS512_E4749

59. Biotin transport via proton symport (periplasm)
   Biotin [periplasm] + H+ [periplasm] => Biotin [cytosol] + H+ [cytosol]

60. butanesulfonate transport via ABC system (periplasm)
   ATP [cytosol] + butanesulfonate [periplasm] + H2O [cytosol] => ADP [cytosol] + butanesulfonate [cytosol] + H+ [cytosol] + Phosphate [cytosol]
   Genes: (SbBS512_E2382 and ssuB and ssuC) or (SbBS512_E0278 and SbBS512_E0279 and SbBS512_E0280)

61. choline transport via ABC system (periplasm)
   ATP [cytosol] + Choline [periplasm] + H2O [cytosol] => ADP [cytosol] + Choline [cytosol] + H+ [cytosol] + Phosphate [cytosol]
   Genes: SbBS512_E0845 and SbBS512_E0844 and SbBS512_E0843 and osmF

62. choline transport via proton symport (periplasm)
   Choline [periplasm] + H+ [periplasm] => Choline [cytosol] + H+ [cytosol]
   Genes: yeaV

63. chitobiose transport via PEP:Pyr PTS (periplasm)
   N,N'-diacetylchitobiose [periplasm] + Phosphoenolpyruvate [cytosol] => diacetylchitobiose-6-phosphate [cytosol] + Pyruvate [cytosol]
   Genes: SbBS512_E2764

64. CO2 transporter via diffusion (periplasm)
   CO2 [periplasm] <=> CO2 [cytosol]
   Genes: none (spontaneous)

65. coprogen transport via ABC system (periplasm)
   ATP [cytosol] + coprogen [periplasm] + H2O [cytosol] => ADP [cytosol] + coprogen [cytosol] + H+ [cytosol] + Phosphate [cytosol]
   Genes: SbBS512_E0145 and SbBS512_E0143 and SbBS512_E0144

66. D-carnitine transport via ABC system (periplasm)
   ATP [cytosol] + D-Carnitine [periplasm] + H2O [cytosol] => ADP [cytosol] + D-Carnitine [cytosol] + H+ [cytosol] + Phosphate [cytosol]
   Genes: SbBS512_E3202 and SbBS512_E3201 and SbBS512_E3200

67. L-carnitine transport via ABC system (periplasm)
   ATP [cytosol] + L-Carnitine [periplasm] + H2O [cytosol] => ADP [cytosol] + L-Carnitine [cytosol] + H+ [cytosol] + Phosphate [cytosol]
   Genes: SbBS512_E3202 and SbBS512_E3201 and SbBS512_E3200

68. crotonobetaine transport via ABC system (periplasm)
   ATP [cytosol] + crotonobetaine [periplasm] + H2O [cytosol] => ADP [cytosol] + crotonobetaine [cytosol] + H+ [cytosol] + Phosphate [cytosol]
   Genes: SbBS512_E3202 and SbBS512_E3201 and SbBS512_E3200

69. D-cysteine uptake via ABC system (periplasm)
   ATP [cytosol] + D-Cysteine [periplasm] + H2O [cytosol] => ADP [cytosol] + D-Cysteine [cytosol] + H+ [cytosol] + Phosphate [cytosol]

70. cytidine transport in via proton symport (periplasm)
   Cytidine [periplasm] + H+ [periplasm] => Cytidine [cytosol] + H+ [cytosol]
   Genes: SbBS512_E2761 or SbBS512_E3397

71. deoxyadenosine transport in via proton symport (periplasm)
   Deoxyadenosine [periplasm] + H+ [periplasm] => Deoxyadenosine [cytosol] + H+ [cytosol]
   Genes: SbBS512_E3397 or SbBS512_E2761

72. D-alanine transport in via proton symport (periplasm)
   D-Alanine [periplasm] + H+ [periplasm] => D-Alanine [cytosol] + H+ [cytosol]
   Genes: SbBS512_E4749

73. M-diaminopimelic acid ABC transport (periplasm)
   meso-2,6-Diaminoheptanedioate [periplasm] + ATP [cytosol] + H2O [cytosol] => meso-2,6-Diaminoheptanedioate [cytosol] + ADP [cytosol] + H+ [cytosol] + Phosphate [cytosol]

74. deoxycytidine transport in via proton symport (periplasm)
   Deoxycytidine [periplasm] + H+ [periplasm] => Deoxycytidine [cytosol] + H+ [cytosol]
   Genes: SbBS512_E2761 or SbBS512_E3397

75. 2-dehydro-3-deoxy-D-gluconate transport via proton symport, reversible (periplasm)
   2-Dehydro-3-deoxy-D-gluconate [periplasm] + H+ [periplasm] <=> 2-Dehydro-3-deoxy-D-gluconate [cytosol] + H+ [cytosol]
   Genes: SbBS512_E4389

76. deoxyguanosine transport in via proton symport (periplasm)
   Deoxyguanosine [periplasm] + H+ [periplasm] => Deoxyguanosine [cytosol] + H+ [cytosol]
   Genes: SbBS512_E3397

77. Dihydroxyacetone transport via facilitated diffusion (periplasm)
   Dihydroxyacetone [periplasm] <=> Dihydroxyacetone [cytosol]

78. deoxyinosine transport in via proton symport (periplasm)
   Deoxyinosine [periplasm] + H+ [periplasm] => Deoxyinosine [cytosol] + H+ [cytosol]
   Genes: SbBS512_E3397

79. Dimethyl sulfoxide transport via diffusion (periplasm)
   Dimethyl sulfoxide [periplasm] <=> Dimethyl sulfoxide [cytosol]
   Genes: none (spontaneous)

80. D-serine transport in via proton symport (periplasm)
   H+ [periplasm] + D-Serine [periplasm] => H+ [cytosol] + D-Serine [cytosol]
   Genes: SbBS512_E4749

81. deoxyuridine transport in via proton symport (periplasm)
   Deoxyuridine [periplasm] + H+ [periplasm] => Deoxyuridine [cytosol] + H+ [cytosol]
   Genes: SbBS512_E3397 or SbBS512_E2761

82. ethanolamine transport in via proton symport
   Ethanolamine [periplasm] + H+ [periplasm] => Ethanolamine [cytosol] + H+ [cytosol]

83. ethanesulfonate transport via ABC system (periplasm)
   ATP [cytosol] + ethanesulfonate [periplasm] + H2O [cytosol] => ADP [cytosol] + ethanesulfonate [cytosol] + H+ [cytosol] + Phosphate [cytosol]
   Genes: SbBS512_E2382 and ssuB and ssuC

84. ethanol reversible transport via diffusion (periplasm)
   Ethanol [periplasm] <=> Ethanol [cytosol]
   Genes: none (spontaneous)

85. Fructose-6-phosphate transport via phosphate antiport (periplasm)
   D-Fructose 6-phosphate [periplasm] + 2 Phosphate [cytosol] => D-Fructose 6-phosphate [cytosol] + 2 Phosphate [periplasm]
   Genes: SbBS512_E4253

86. formaldehyde transport via diffusion (periplasm)
   Formaldehyde [periplasm] <=> Formaldehyde [cytosol]
   Genes: none (spontaneous)

87. enterochelin transport (secretion)
   Enterochelin [cytosol] + H+ [periplasm] => Enterochelin [periplasm] + H+ [cytosol]
   Genes: SbBS512_E0493

88. Fructoselysine transport via proton symport (periplasm)
   fructoselysine [periplasm] + H+ [periplasm] => fructoselysine [cytosol] + H+ [cytosol]
   Genes: SbBS512_E3748

89. Fructose transport via PEP:Pyr PTS (f6p generating) (periplasm)
   D-Fructose [periplasm] + Phosphoenolpyruvate [cytosol] => D-Fructose 6-phosphate [cytosol] + Pyruvate [cytosol]
   Genes: SbBS512_E2083 and SbBS512_E2084 and SbBS512_E2085 and SbBS512_E2765 and SbBS512_E2764

90. D-fructose transport via PEP:Pyr PTS (periplasm)
   D-Fructose [periplasm] + Phosphoenolpyruvate [cytosol] => D-Fructose 1-phosphate [cytosol] + Pyruvate [cytosol]
   Genes: SbBS512_E0796 and SbBS512_E0794 and SbBS512_E2765 and SbBS512_E2764

91. Fumarate transport via proton symport (2 H) (periplasm)
   Fumarate [periplasm] + 2 H+ [periplasm] => Fumarate [cytosol] + 2 H+ [cytosol]
   Genes: SbBS512_E3934

92. Fumarate transport via proton symport (3 H) (periplasm)
   Fumarate [periplasm] + 3 H+ [periplasm] => Fumarate [cytosol] + 3 H+ [cytosol]
   Genes: SbBS512_E4667 or SbBS512_E0536

93. sn-glycerol-3-phosphocholine transport via ABC system (periplasm)
   ATP [cytosol] + sn-Glycero-3-phosphocholine [periplasm] + H2O [cytosol] => ADP [cytosol] + sn-Glycero-3-phosphocholine [cytosol] + H+ [cytosol] + Phosphate [cytosol]
   Genes: SbBS512_E3871 and SbBS512_E3870 and SbBS512_E3873 and SbBS512_E3872

94. sn-glycerol-3-phosphoethanolamine transport via ABC system (periplasm)
   ATP [cytosol] + sn-Glycero-3-phosphoethanolamine [periplasm] + H2O [cytosol] => ADP [cytosol] + sn-Glycero-3-phosphoethanolamine [cytosol] + H+ [cytosol] + Phosphate [cytosol]
   Genes: SbBS512_E3871 and SbBS512_E3870 and SbBS512_E3873 and SbBS512_E3872

95. sn-glycerol-3-phosphoglycerol transport via ABC system (periplasm)
   ATP [cytosol] + Glycerophosphoglycerol [periplasm] + H2O [cytosol] => ADP [cytosol] + Glycerophosphoglycerol [cytosol] + H+ [cytosol] + Phosphate [cytosol]
   Genes: SbBS512_E3871 and SbBS512_E3870 and SbBS512_E3873 and SbBS512_E3872

96. sn-glycerol-3-phosphoethanolamine transport via ABC system (periplasm)
   ATP [cytosol] + sn-Glycero-3-phospho-1-inositol [periplasm] + H2O [cytosol] => ADP [cytosol] + sn-Glycero-3-phospho-1-inositol [cytosol] + H+ [cytosol] + Phosphate [cytosol]
   Genes: SbBS512_E3871 and SbBS512_E3870 and SbBS512_E3873 and SbBS512_E3872

97. sn-glycerol-3-phosphoserine transport via ABC system (periplasm)
   ATP [cytosol] + Glycerophosphoserine [periplasm] + H2O [cytosol] => ADP [cytosol] + Glycerophosphoserine [cytosol] + H+ [cytosol] + Phosphate [cytosol]
   Genes: SbBS512_E3871 and SbBS512_E3870 and SbBS512_E3873 and SbBS512_E3872

98. Glucose-6-phosphate transport via phosphate antiport (periplasm)
   D-Glucose 6-phosphate [periplasm] + 2 Phosphate [cytosol] => D-Glucose 6-phosphate [cytosol] + 2 Phosphate [periplasm]
   Genes: SbBS512_E4253

99. L-galactonate transport via proton symport (periplasm)
   L-Galactonate [periplasm] + H+ [periplasm] => L-Galactonate [cytosol] + H+ [cytosol]
   Genes: yjjL

100. D-galactarte transport via proton symport, reversible (periplasm)
   D-Galactarate [periplasm] + H+ [periplasm] <=> D-Galactarate [cytosol] + H+ [cytosol]
   Genes: SbBS512_E3084 or garP

101. Galactitol transport via PEP:Pyr PTS (periplasm)
   Galactitol [periplasm] + Phosphoenolpyruvate [cytosol] => Galactitol 1-phosphate [cytosol] + Pyruvate [cytosol]
   Genes: SbBS512_E1144 and SbBS512_E1145 and SbBS512_E1146 and SbBS512_E2765 and SbBS512_E2764

102. D-galacturonate transport via proton symport, reversible (periplasm)
   D-Galacturonate [periplasm] + H+ [periplasm] <=> D-Galacturonate [cytosol] + H+ [cytosol]
   Genes: SbBS512_E3529

103. D-galactose transport via ABC system (periplasm), EC 3.6.3.17
   ATP [cytosol] + D-Galactose [periplasm] + H2O [cytosol] => ADP [cytosol] + D-Galactose [cytosol] + H+ [cytosol] + Phosphate [cytosol]
   Genes: (SbBS512_E0817 and SbBS512_E0816 and SbBS512_E0823) or (SbBS512_E4853 and SbBS512_E4856 and ytfR and SbBS512_E4854)

104. D-galactose transport in via proton symport (periplasm)
   D-Galactose [periplasm] + H+ [periplasm] => D-Galactose [cytosol] + H+ [cytosol]
   Genes: SbBS512_E3375

105. D-Glucosamine 6-phosphate transport via phosphate antiport (periplasm)
   D-Glucosamine 6-phosphate [periplasm] + 2 Phosphate [cytosol] => D-Glucosamine 6-phosphate [cytosol] + 2 Phosphate [periplasm]
   Genes: SbBS512_E4253

106. D-glucosamine transport via PEP:Pyr PTS (periplasm)
   D-Glucosamine [periplasm] + Phosphoenolpyruvate [cytosol] => D-Glucosamine 6-phosphate [cytosol] + Pyruvate [cytosol]
   Genes: SbBS512_E2083 and SbBS512_E2084 and SbBS512_E2085 and SbBS512_E2765 and SbBS512_E2764

107. D-gluconate transport via proton symport, reversible (periplasm)
   D-Gluconate [periplasm] + H+ [periplasm] <=> D-Gluconate [cytosol] + H+ [cytosol]
   Genes: SbBS512_E3889 or SbBS512_E3796

108. D-glucarate transport via proton symport, reversible (periplasm)
   D-Glucarate [periplasm] + H+ [periplasm] <=> D-Glucarate [cytosol] + H+ [cytosol]
   Genes: garP or SbBS512_E3084

109. D-glucuronate transport via proton symport, reversible (periplasm)
   D-Glucuronate [periplasm] + H+ [periplasm] <=> D-Glucuronate [cytosol] + H+ [cytosol]
   Genes: SbBS512_E4389 or SbBS512_E3529

110. D-glucose transport via ABC system (periplasm), EC 3.6.3.17
   ATP [cytosol] + D-Glucose [periplasm] + H2O [cytosol] => ADP [cytosol] + D-Glucose [cytosol] + H+ [cytosol] + Phosphate [cytosol]
   Genes: SbBS512_E0817 and SbBS512_E0816 and SbBS512_E0823

111. D-glucose transport via PEP:Pyr PTS (periplasm)
   D-Glucose [periplasm] + Phosphoenolpyruvate [cytosol] => D-Glucose 6-phosphate [cytosol] + Pyruvate [cytosol]
   Genes: (SbBS512_E2763 and SbBS512_E1809 and SbBS512_E2765 and SbBS512_E2764) or (SbBS512_E2763 and SbBS512_E2223 and SbBS512_E2765 and SbBS512_E2764) or (SbBS512_E2083 and SbBS512_E2084 and SbBS512_E2085 and SbBS512_E2765 and SbBS512_E2764)

112. D-glucose transport in via proton symport (periplasm)
   D-Glucose [periplasm] + H+ [periplasm] => D-Glucose [cytosol] + H+ [cytosol]
   Genes: SbBS512_E3375

113. L-glutamine transport via ABC system (periplasm), EC 3.6.3.21
   ATP [cytosol] + L-Glutamine [periplasm] + H2O [cytosol] => ADP [cytosol] + L-Glutamine [cytosol] + H+ [cytosol] + Phosphate [cytosol]
   Genes: SbBS512_E2537 and SbBS512_E2538 and SbBS512_E2539

114. L-glutamate transport via proton symport, reversible (periplasm)
   L-Glutamate [periplasm] + H+ [periplasm] <=> L-Glutamate [cytosol] + H+ [cytosol]
   Genes: SbBS512_E4598

115. 4-aminobutyrate/glutamate antiport (periplasm)
   4-Aminobutanoate [cytosol] + L-Glutamate [periplasm] <=> 4-Aminobutanoate [periplasm] + L-Glutamate [cytosol]
   Genes: SbBS512_E1755

116. 4-aminobutyrate transport in via proton symport (periplasm)
   4-Aminobutanoate [periplasm] + H+ [periplasm] => 4-Aminobutanoate [cytosol] + H+ [cytosol]
   Genes: SbBS512_E3218

117. Na+/glutamate symport (periplasm)
   L-Glutamate [periplasm] + Sodium [periplasm] => L-Glutamate [cytosol] + Sodium [cytosol]
   Genes: SbBS512_E4104

118. Glyceraldehyde facilitated diffusion (periplasm)
   D-Glyceraldehyde [periplasm] <=> D-Glyceraldehyde [cytosol]
   Genes: SbBS512_E4409

119. Glycine betaine transport via ABC system (periplasm)
   ATP [cytosol] + Glycine betaine [periplasm] + H2O [cytosol] => ADP [cytosol] + Glycine betaine [cytosol] + H+ [cytosol] + Phosphate [cytosol]
   Genes: SbBS512_E0845 and SbBS512_E0844 and SbBS512_E0843 and osmF

120. Glycine betaine transport via proton symport (periplasm)
   Glycine betaine [periplasm] + H+ [periplasm] => Glycine betaine [cytosol] + H+ [cytosol]
   Genes: yeaV

121. sn-Glycerol 2-phosphate transport via ABC system (periplasm)
   ATP [cytosol] + Glycerol 2-phosphate [periplasm] + H2O [cytosol] => ADP [cytosol] + Glycerol 2-phosphate [cytosol] + H+ [cytosol] + Phosphate [cytosol]
   Genes: SbBS512_E3871 and SbBS512_E3870 and SbBS512_E3873 and SbBS512_E3872

122. sn-Glycerol 3-phosphate transport via ABC system (periplasm), EC 3.6.3.20
   ATP [cytosol] + Glycerol 3-phosphate [periplasm] + H2O [cytosol] => ADP [cytosol] + Glycerol 3-phosphate [cytosol] + H+ [cytosol] + Phosphate [cytosol]
   Genes: SbBS512_E3871 and SbBS512_E3870 and SbBS512_E3873 and SbBS512_E3872

123. Glycerol-3-phosphate : phosphate antiporter (periplasm)
   Glycerol 3-phosphate [periplasm] + Phosphate [cytosol] => Glycerol 3-phosphate [cytosol] + Phosphate [periplasm]
   Genes: SbBS512_E2622

124. D-glycerate transport via proton symport, reversible (periplasm)
   (R)-Glycerate [periplasm] + H+ [periplasm] <=> (R)-Glycerate [cytosol] + H+ [cytosol]
   Genes: SbBS512_E3084 or garP

125. glycolate transport via proton symport, reversible (periplasm)
   Glycolate [periplasm] + H+ [periplasm] <=> Glycolate [cytosol] + H+ [cytosol]
   Genes: SbBS512_E4029

126. glycolate transport via sodium symport (periplasm)
   Glycolate [periplasm] + Sodium [periplasm] => Glycolate [cytosol] + Sodium [cytosol]
   Genes: SbBS512_E4586

127. glycerol transport via channel (periplasm)
   Glycerol [cytosol] <=> Glycerol [periplasm]
   Genes: SbBS512_E4409 (can also be spontaneous)

128. glycine transport in via proton symport (periplasm)
   Glycine [periplasm] + H+ [periplasm] => Glycine [cytosol] + H+ [cytosol]
   Genes: SbBS512_E4749 or yeaV

129. glycine transport in via sodium symport (periplasm)
   Glycine [periplasm] + Sodium [periplasm] => Glycine [cytosol] + Sodium [cytosol]
   Genes: SbBS512_E0007

130. guanosine transport in via proton symport (periplasm)
   Guanosine [periplasm] + H+ [periplasm] => Guanosine [cytosol] + H+ [cytosol]
   Genes: SbBS512_E3397

131. guanine transport in via proton symport (periplasm)
   Guanine [periplasm] + H+ [periplasm] => Guanine [cytosol] + H+ [cytosol]
   Genes: SbBS512_E4105

132. Guanine transport via diffusion (periplasm)
   Guanine [periplasm] <=> Guanine [cytosol]

133. H2O transport via diffusion (periplasm)
   H2O [periplasm] <=> H2O [cytosol]
   Genes: SbBS512_E2456 (can also be spontaneous)

134. h2s transport (periplasm)
   Hydrogen sulfide [cytosol] => Hydrogen sulfide [periplasm]
   Genes: none (spontaneous)

135. hydrogen transport diffusion (periplasm)
   H2 [periplasm] <=> H2 [cytosol]
   Genes: none (spontaneous)

136. L-histidine transport via ABC system (periplasm), EC 3.6.3.21
   ATP [cytosol] + H2O [cytosol] + L-Histidine [periplasm] => ADP [cytosol] + H+ [cytosol] + L-Histidine [cytosol] + Phosphate [cytosol]
   Genes: SbBS512_E2687 and SbBS512_E2685 and SbBS512_E2684 and SbBS512_E2686

137. L-histidine reversible transport via proton symport (periplasm)
   H+ [periplasm] + L-Histidine [periplasm] <=> H+ [cytosol] + L-Histidine [cytosol]
   Genes: SbBS512_E0105

138. L-homoserineserine efflux via proton symport
   H+ [periplasm] + L-Homoserine [cytosol] => H+ [cytosol] + L-Homoserine [periplasm]
   Genes: SbBS512_E2535 or SbBS512_E4291

139. Hypoxanthine transport (periplasm)
   Hypoxanthine [periplasm] <=> Hypoxanthine [cytosol]

140. L-isoleucine transport via ABC system (periplasm)
   ATP [cytosol] + H2O [cytosol] + L-Isoleucine [periplasm] => ADP [cytosol] + H+ [cytosol] + L-Isoleucine [cytosol] + Phosphate [cytosol]
   Genes: SbBS512_E3868 and SbBS512_E3867 and SbBS512_E3865 and SbBS512_E3862 and SbBS512_E3866

141. L-isoleucine reversible transport via proton symport (periplasm)
   H+ [periplasm] + L-Isoleucine [periplasm] <=> H+ [cytosol] + L-Isoleucine [cytosol]
   Genes: SbBS512_E0320

142. inosine transport in via proton symport (periplasm)
   H+ [periplasm] + Inosine [periplasm] => H+ [cytosol] + Inosine [cytosol]
   Genes: SbBS512_E3397

143. isethionate transport via ABC system (periplasm)
   ATP [cytosol] + H2O [cytosol] + Isethionic acid [periplasm] => ADP [cytosol] + H+ [cytosol] + Isethionic acid [cytosol] + Phosphate [cytosol]
   Genes: (SbBS512_E0278 and SbBS512_E0279 and SbBS512_E0280) or (SbBS512_E2382 and ssuB and ssuC)

144. KDO(2)-lipid IV A transport via ABC system (periplasm)
   ATP [cytosol] + H2O [cytosol] + KDO(2)-lipid IV(A) [cytosol] => ADP [cytosol] + H+ [cytosol] + KDO(2)-lipid IV(A) [periplasm] + Phosphate [cytosol]
   Genes: SbBS512_E2410

145. L-alanyl-D-glutamate transport in via proton symport (periplasm)
   L-alanine-D-glutamate [periplasm] + H+ [periplasm] => L-alanine-D-glutamate [cytosol] + H+ [cytosol]
   Genes: SbBS512_E1824 or SbBS512_E3826 or SbBS512_E0626

146. L-alanyl-L-glutamate transport in via proton symport (periplasm)
   L-alanine-L-glutamate [periplasm] + H+ [periplasm] => L-alanine-L-glutamate [cytosol] + H+ [cytosol]
   Genes: SbBS512_E1824 or SbBS512_E3826 or SbBS512_E0626

147. L-leucine transport via ABC system (periplasm)
   ATP [cytosol] + H2O [cytosol] + L-Leucine [periplasm] => ADP [cytosol] + H+ [cytosol] + L-Leucine [cytosol] + Phosphate [cytosol]
   Genes: (SbBS512_E3868 and SbBS512_E3867 and SbBS512_E3865 and SbBS512_E3862 and SbBS512_E3866) or (SbBS512_E3868 and SbBS512_E3867 and SbBS512_E3865 and SbBS512_E3864 and SbBS512_E3866)

148. L-leucine reversible transport via proton symport (periplasm)
   H+ [periplasm] + L-Leucine [periplasm] <=> H+ [cytosol] + L-Leucine [cytosol]
   Genes: SbBS512_E0320

149. Lipoate transport via proton symport (periplasm)
   H+ [periplasm] + Lipoate [periplasm] => H+ [cytosol] + Lipoate [cytosol]

150. L-Lyxose transport via proton symport (periplasm)
   H+ [periplasm] + L-Lyxose [periplasm] => H+ [cytosol] + L-Lyxose [cytosol]
   Genes: SbBS512_E4385

151. D-Malate transport via proton symport (2 H) (periplasm)
   2 H+ [periplasm] + D-Malate [periplasm] => 2 H+ [cytosol] + D-Malate [cytosol]
   Genes: SbBS512_E3934

152. maltose transport via PEP:Pyr PTS (periplasm)
   Maltose [periplasm] + Phosphoenolpyruvate [cytosol] => Maltose 6'-phosphate [cytosol] + Pyruvate [cytosol]
   Genes: SbBS512_E2763 and SbBS512_E1809 and SbBS512_E2765 and SbBS512_E2764

153. Mannose-6-phosphate transport via phosphate antiport (periplasm)
   D-Mannose 6-phosphate [periplasm] + 2 Phosphate [cytosol] => D-Mannose 6-phosphate [cytosol] + 2 Phosphate [periplasm]
   Genes: SbBS512_E4253

Subsystem: Transport, Inner Membrane